1496.3080.PATRIC.KEGGprot.bhi (csbl/cdifficile_diet_interactions): Peptidoglycan biosynthesis
Organism: an organism or community that the file does not name
8 reactions and 9 genes.
The model file names no subsystems; reactions are grouped by the subsystem or pathway that their identifiers have in BiGG, VMH, KEGG or MetaCyc, so a group may be only a fragment of its pathway.
Gene identifiers with a prefix, such as cdf:CD630_13320, appear to be sequence matches in KEGG and can belong to other species.

1. Undecaprenyl-diphosphate phosphohydrolase, EC 3.6.1.27
   Bactoprenyl diphosphate + H2O → Undecaprenylphosphate + Phosphate + 2 H+  (cytosol)
   Genes: cdf:CD630_13320 or pdc:CDIF630_03270

2. Udpmurac(Oyl-L-Ala-D-Gamma-Glu-L-Lys-D-Ala-D-Ala):Undecaprenyl-Phosphate Phospho-N-Acetylmuramoyl-Pentapeptide-Transferase, EC 2.7.8.13
   UDPMurAc(oyl-L-Ala-D-gamma-Glu-L-Lys-D-Ala-D-Ala) + Undecaprenylphosphate ⇌ MurAc(oyl-L-Ala-D-gamma-Glu-L-Lys-D-Ala-D-Ala)-diphospho- undecaprenol + UMP  (cytosol)
   Genes: pdc:CDIF630_02908

3. Udp-N-Acetylmuramoyl-L-Alanyl-Gamma-D-Glutamyl-Meso-2,6-Diaminopimeloyl-D-Alanyl-D-Alanine:Undecaprenyl-Phosphate Phospho-N-Acetylmuramoyl-Pentapeptide-Transferase, EC 2.7.8.13
   Undecaprenylphosphate + UDP-N-acetylmuramoyl-L-alanyl-D-glutamyl-6-carboxy-L-lysyl-D-alanyl- D-alanine ⇌ Undecaprenyl-diphospho-N-acetylmuramoyl-L-alanyl-D-glutamyl-meso-2-6-diaminopimeloyl-D-alanyl-D-alanine + UMP  (cytosol)
   Genes: pdc:CDIF630_02908

4. Udp-N-Acetyl-D-Glucosamine:Undecaprenyl-Diphospho-N-Acetylmuramoyl-L-Alanyl-Gamma-D-Glutamyl-Meso-2,6-Diaminopimeloyl-D-Alanyl-D-Alanine 4-Beta-N-Acetylglucosaminlytransferase, EC 2.4.1.227
   Undecaprenyl-diphospho-N-acetylmuramoyl-L-alanyl-D-glutamyl-meso-2-6-diaminopimeloyl-D-alanyl-D-alanine + UDP-N-acetylglucosamine ⇌ Undecaprenyl-diphospho-N-acetylmuramoyl--N-acetylglucosamine-L-ala-D-glu-meso-2-6-diaminopimeloyl-D-ala-D-ala + UDP  (cytosol)
   Genes: pdc:CDIF630_02905 or lxy:O159_16300

5. Udp-N-Acetyl-D-Glucosamine:N-Acetyl-Alpha-D-Muramyl(Oyl-L-Ala-Gamma-D-Glu-L-Lys-D-Ala-D-Ala)-Diphosphoundecaprenol 4-Beta-N-Acetylglucosaminlytransferase, EC 2.4.1.227
   UDP-N-acetylglucosamine + MurAc(oyl-L-Ala-D-gamma-Glu-L-Lys-D-Ala-D-Ala)-diphospho- undecaprenol ⇌ Undecaprenyl-diphospho-N-acetylmuramoyl-(N-acetylglucosamine)-L-alanyl-gamma-D-glutamyl-L-lysyl-D-alanyl-D-alanine + UDP  (cytosol)
   Genes: pdc:CDIF630_02905 or lxy:O159_16300

6. Udp-N-Acetylmuramoyl-L-Alanyl-D-Glutamyl-L-Lysine:Alanyl-D-Alanine Ligase (Adp-Forming), EC 6.3.2.10
   UDP-N-acetylmuramoyl-L-alanyl-D-glutamyl-L-lysine + ATP + Ala-Ala ⇌ UDP-N-acetylmuramoyl-L-alanyl-D-glutamyl-L-lysyl-D-alanyl-D-alanine + ADP + Phosphate + H+  (cytosol)
   Genes: halk:CUU95_12670 or thu:AC731_011185 or cdf:CD630_26550 or dsf:UWK_01734

7. UDP-N-acetylmuramoyl-L-alanyl-D-glutamate:L-lysine ligase, EC 6.3.2.7
   ATP + L-Lysine + UDP-N-acetylmuramoyl-L-alanyl-D-glutamate → UDP-N-acetylmuramoyl-L-alanyl-gamma-D-glutamyl-L-lysine + ADP + Phosphate + H+  (cytosol)

8. UDP-N-acetylmuramoyl-L-alanyl-D-glutamyl-L-lysine:alanyl-D-alanine, EC 6.3.2.10
   UDP-N-acetylmuramoyl-L-alanyl-gamma-D-glutamyl-L-lysine + ATP + Ala-Ala → UDPMurAc(oyl-L-Ala-D-gamma-Glu-L-Lys-D-Ala-D-Ala) + ADP + Phosphate + H+  (cytosol)